One subsystem of Lactobacillus oris F0423 (Tjmoutinho/Lactobacillus), a genome-scale metabolic model of Limosilactobacillus oris F0423: 12 reactions and 14 genes.
The model file names no subsystems; reactions are grouped by the subsystem or pathway that their identifiers have in BiGG, VMH, KEGG or MetaCyc, so a group may be only a fragment of its pathway.

- H2O + NADP + 4-Oxobutanoate -> NADPH + Succinate + 2 H+ in the cytosol. Succinate-semialdehyde:NADP+ oxidoreductase (EC 1.2.1.16, 1.2.1.79), encoded by 944562_._4_._peg_._7.
- H2O + N-Acetyl-L-aspartate <-> Acetate + L-Aspartate in the cytosol. N-Acetyl-L-aspartate amidohydrolase (EC 3.5.1.15), encoded by 944562_._4_._peg_._1594 or 944562_._4_._peg_._1940.
- ATP + NH3 + L-Aspartate -> PPi + AMP + 2 H+ + L-Asparagine in the cytosol. L-Aspartate:ammonia ligase (AMP-forming) (EC 6.3.1.1, 6.3.5.4), encoded by 944562_._4_._peg_._1276.
- 2-Oxoglutarate + L-Aspartate <-> L-Glutamate + Oxaloacetate in the cytosol. L-Aspartate:2-oxoglutarate aminotransferase (EC 2.6.1.1), encoded by 944562_._4_._peg_._1177.
- ATP + NH3 + L-Glutamate -> ADP + Phosphate + L-Glutamine + H+ in the cytosol. L-Glutamate:ammonia ligase (ADP-forming) (EC 6.3.1.2), encoded by 944562_._4_._peg_._1429.
- H2O + L-Glutamine -> NH3 + L-Glutamate in the cytosol. L-Glutamine amidohydrolase (EC 3.5.1.2, 3.5.1.38, 6.3.5.4), encoded by 944562_._4_._peg_._1023 or 944562_._4_._peg_._234.
- L-Glutamate + H+ -> CO2 + GABA in the cytosol. L-glutamate 1-carboxy-lyase (4-aminobutanoate-forming) (EC 4.1.1.15), encoded by 944562_._4_._peg_._1965.
- ATP + L-Aspartate + Citrulline <-> PPi + AMP + 2 H+ + L-Argininosuccinate in the cytosol. L-Citrulline:L-aspartate ligase (AMP-forming) (EC 6.3.4.5), encoded by 944562_._4_._peg_._714.
- L-Argininosuccinate <-> L-Arginine + Fumarate in the cytosol. 2-(Nomega-L-arginino)succinate arginine-lyase (fumarate-forming) (EC 4.3.2.1), encoded by 944562_._4_._peg_._715.
- H2O + NAD + 4-Oxobutanoate -> NADH + Succinate + 2 H+ in the cytosol. Succinate-semialdehyde:NAD+ oxidoreductase (EC 1.2.1.16, 1.2.1.24), encoded by 944562_._4_._peg_._7.
- H2O + 2 ATP + CO2 + NH3 <-> 2 ADP + Phosphate + 3 H+ + Carbamoylphosphate in the cytosol. Carbon-dioxide:ammonia ligase (ADP-forming,carbamate-phosphorylating) (EC 6.3.4.16, 6.3.4.16-), encoded by 944562_._4_._peg_._405.
- H2O + NAD + L-Alanine <-> NADH + NH3 + Pyruvate + H+ in the cytosol. L-Alanine:NAD+ oxidoreductase (deaminating) (EC 1.4.1.1), encoded by 944562_._4_._peg_._1170 or 944562_._4_._peg_._1724.

Subsystem: Alanine, aspartate and glutamate metabolism